Metabolic pathways - Fragaria vesca (woodland strawberry) (part 7 of 12)
KEGG pathway fve01100
Organism: Fragaria vesca (woodland strawberry) (Eukaryotes > Plants > Eudicots > Rose family)
Projected from a reference pathway through KEGG orthologs, so not all of it need apply to this organism.

Keratan sulfate degradation (module M00079, partly present)
Alternative to steps 4-5: (Gal)1 (GlcNAc)2 (S)2 <=> (Gal)1 (GlcNAc)1 (S)1. G13073 + H2O <=> G01391 + N-Acetyl-D-glucosamine 6-sulfate (R07810, EC 3.2.1.52). Catalysed by hexosaminidase: 101302591, 101307023.

Betaine degradation, bacteria, betaine => pyruvate (module M00975, partly present)
(1) Betaine <=> N,N-Dimethylglycine. Reaction R13016. No gene is listed for this step.
(2) N,N-Dimethylglycine <=> Sarcosine. Reaction R01564 or R01565 or R13028. No gene is listed for this step.
(3) Sarcosine <=> Glycine. Sarcosine + H2O + Oxygen <=> Glycine + Formaldehyde + Hydrogen peroxide (R00610, EC 1.5.3.1). Catalysed by sarcosine oxidase / L-pipecolate oxidase: 101308926.
(4) Glycine <=> L-Serine. Reaction R00945 (101297180, 101297877, 101302297, 101303114, 101307837, 101310745), as in step 6 of module M00532.
(5) L-Serine <=> Pyruvate. L-Serine <=> Pyruvate + Ammonia (R00220, EC 4.3.1.19). Catalysed by threonine dehydratase: 101305964, 101314768.

Melatonin biosynthesis, plants, tryptophan => serotonin => melatonin (module M00936, partly present)
(1) L-Tryptophan <=> Tryptamine. L-Tryptophan <=> Tryptamine + CO2 (R00685, EC 4.1.1.105, 4.1.1.28). Catalysed by aromatic-L-amino-acid/L-tryptophan decarboxylase: 101305252, 101305546, 101314251.
(2) Tryptamine <=> Serotonin. Reaction R12659. No gene is listed for this step.
(3) Serotonin <=> N-Acetylserotonin. Acetyl-CoA + Serotonin <=> CoA + N-Acetylserotonin (R02911, EC 2.3.1.87). Catalysed by aralkylamine N-acetyltransferase: 101296483, 101299392.
(4) N-Acetylserotonin <=> Melatonin. S-Adenosyl-L-methionine + N-Acetylserotonin <=> S-Adenosyl-L-homocysteine + Melatonin (R03130, EC 2.1.1.4). Catalysed by caffeic acid 3-O-methyltransferase / acetylserotonin O-methyltransferase / flavone 3'-O-methyltransferase: 101294295, 101296734, 101308514; acetylserotonin O-methyltransferase, plant: 101297500, 101308058, 101309732, 101313436, 101314675.

GPI-anchor remodeling (module M00983, partly present)
(1) C22970 <=> C22971. C22970 + H2O <=> C22971 + Hexadecanoic acid (R13398, EC 3.-.-.-). Catalysed by GPI inositol-deacylase: 101294782.
(2) C22971 <=> C22963. C22971 + H2O <=> C22963 + Ethanolamine phosphate (R13399, EC 3.1.-.-). Catalysed by ethanolamine phosphate phosphodiesterase: 101301220, 101313608.
(3) C22963 <=> C22964. C22963 + H2O <=> C22964 + Unsaturated fatty acid (R13394, EC 3.1.1.-). Catalysed by post-GPI attachment to proteins factor 3: 101302627, 101303564.
(4) C22964 <=> C22965. Reaction R13396. No gene is listed for this step.

Flavonoid biosynthesis, naringenin => pelargonidin (module M00138, partly present)
(1) Naringenin <=> Dihydrokaempferol. Naringenin + 2-Oxoglutarate + Oxygen <=> Dihydrokaempferol + Succinate + CO2 (R02444, EC 1.14.11.9). Catalysed by naringenin 3-dioxygenase: 101300182.
(2) Dihydrokaempferol <=> cis-3,4-Leucopelargonidin. Reaction R03123. No gene is listed for this step.
(3) cis-3,4-Leucopelargonidin <=> Pelargonidin. cis-3,4-Leucopelargonidin + 2-Oxoglutarate + Oxygen <=> Pelargonidin + Succinate + CO2 + 2 H2O (R04276, EC 1.14.20.4). Catalysed by anthocyanidin synthase: 101308284.

Phosphatidylcholine (PC) biosynthesis, choline => PC (module M00090, partly present)
(1) Choline <=> Choline phosphate. ATP + Choline <=> ADP + Choline phosphate (R01021, EC 2.7.1.32). Catalysed by choline/ethanolamine kinase: 101307745, 101310742.
(2) Choline phosphate <=> CDP-choline. CTP + Choline phosphate <=> Diphosphate + CDP-choline (R01890, EC 2.7.7.15). Catalysed by choline-phosphate cytidylyltransferase: 101306503, 101308301.
(3) CDP-choline <=> Phosphatidylcholine. Reaction R01321. No gene is listed for this step.

Phosphatidylethanolamine (PE) biosynthesis, PA => PS => PE (module M00093, partly present)
(1) Phosphatidate <=> CDP-diacylglycerol. CTP + Phosphatidate <=> Diphosphate + CDP-diacylglycerol (R01799, EC 2.7.7.41). Catalysed by phosphatidate cytidylyltransferase: 101305107, 101311445.
(2) CDP-diacylglycerol <=> Phosphatidylserine. Reaction R01800. No gene is listed for this step.
(3) Phosphatidylserine <=> Phosphatidylethanolamine. Phosphatidylserine <=> Phosphatidylethanolamine + CO2 (R02055, EC 4.1.1.65). Catalysed by phosphatidylserine decarboxylase: 101291079, 101299959.

Glycogen degradation, glycogen => glucose-6P (module M00855, partly present)
(1) Starch <=> D-Glucose 1-phosphate. Starch + Orthophosphate <=> Amylose + D-Glucose 1-phosphate (R02111, EC 2.4.1.1). Catalysed by glycogen phosphorylase: 101292016, 101297942, 101303599, 101310968; 4-alpha-glucanotransferase: 101305814, 101309943.
(2) D-Glucose 1-phosphate <=> D-Glucose 6-phosphate (R08639, EC 5.4.2.2). Catalysed by phosphoglucomutase: 101302642, 101306763.

Flavanone biosynthesis, p-coumaroyl-CoA => liquiritigenin (module M00940, partly present)
(1) p-Coumaroyl-CoA <=> Isoliquiritigenin. p-Coumaroyl-CoA + 3 Malonyl-CoA + NADPH + H+ <=> Isoliquiritigenin + 4 CoA + 3 CO2 + NADP+ + H2O (R06568, EC 2.3.1.170). Catalysed by chalcone synthase: 101298162, 101298456.
(2) Isoliquiritigenin <=> Liquiritigenin (R06556, EC 5.5.1.6). Catalysed by chalcone isomerase: 101292744, 101305307.

Further reactions
trans-Hex-2-enoyl-CoA <=> Hexanoyl-CoA. trans-Hex-2-enoyl-CoA + NADPH + H+ <=> Hexanoyl-CoA + NADP+ (R06985, EC 1.3.1.38). Catalysed by mitochondrial enoyl-[acyl-carrier protein] reductase / trans-2-enoyl-CoA reductase: 101308943.
trans-Oct-2-enoyl-CoA <=> Octanoyl-CoA. Octanoyl-CoA + NADP+ <=> trans-Oct-2-enoyl-CoA + NADPH + H+ (R03776, EC 1.3.1.38). Catalysed by mitochondrial enoyl-[acyl-carrier protein] reductase / trans-2-enoyl-CoA reductase: 101308943.
trans-Dec-2-enoyl-CoA <=> Decanoyl-CoA. Decanoyl-CoA + NADP+ <=> trans-Dec-2-enoyl-CoA + NADPH + H+ (R04753, EC 1.3.1.38). Catalysed by mitochondrial enoyl-[acyl-carrier protein] reductase / trans-2-enoyl-CoA reductase: 101308943.
2-trans-Dodecenoyl-CoA <=> Lauroyl-CoA. Lauroyl-CoA + NADP+ <=> 2-trans-Dodecenoyl-CoA + NADPH + H+ (R03856, EC 1.3.1.38). Catalysed by mitochondrial enoyl-[acyl-carrier protein] reductase / trans-2-enoyl-CoA reductase: 101308943.
trans-Tetradec-2-enoyl-CoA <=> Tetradecanoyl-CoA. Tetradecanoyl-CoA + NADP+ <=> trans-Tetradec-2-enoyl-CoA + NADPH + H+ (R03989, EC 1.3.1.38). Catalysed by mitochondrial enoyl-[acyl-carrier protein] reductase / trans-2-enoyl-CoA reductase: 101308943.
trans-Hexadec-2-enoyl-CoA <=> Palmitoyl-CoA. Palmitoyl-CoA + NADP+ <=> trans-Hexadec-2-enoyl-CoA + NADPH + H+ (R01278, EC 1.3.1.38). Catalysed by mitochondrial enoyl-[acyl-carrier protein] reductase / trans-2-enoyl-CoA reductase: 101308943.
Zymosterol <=> Fecosterol. S-Adenosyl-L-methionine + Zymosterol <=> S-Adenosyl-L-homocysteine + Fecosterol (R04427, EC 2.1.1.41). Catalysed by sterol 24-C-methyltransferase: 101293342.
Succinate semialdehyde <=> 4-Hydroxybutanoic acid. 4-Hydroxybutanoic acid + NADP+ <=> Succinate semialdehyde + H+ + NADPH (R09281, EC 1.1.1.-). Catalysed by glyoxylate/succinic semialdehyde reductase: 101294441, 101309364.
Vindoline + Catharanthine <=> 3',4'-Anhydrovinblastine (R05858). Catalysed by peroxidase PRX1: 101310766.
Citrate <=> Acetyl-CoA. ATP + Citrate + CoA <=> ADP + Orthophosphate + Acetyl-CoA + Oxaloacetate (R00352, EC 2.3.3.8). Catalysed by ATP citrate (pro-S)-lyase: 101306899, 101307981, 101315039.
2-Oxoglutarate <=> L-Glutamate. L-Glutamate + NADP+ + H2O <=> 2-Oxoglutarate + Ammonia + NADPH + H+ (R00248, EC 1.4.1.3, 1.4.1.4). Catalysed by glutamate dehydrogenase (NAD(P)+): 101290812, 101311000, 101315278; glutamate dehydrogenase (NADP+): 101301482.
(S)-Scoulerine <=> Isocorypalmine. S-Adenosyl-L-methionine + (S)-Scoulerine <=> S-Adenosyl-L-homocysteine + Isocorypalmine (R03835, EC 2.1.1.117). Catalysed by (S)-scoulerine 9-O-methyltransferase: 101292538, 101314449.
Isopentenyl phosphate <=> Isopentenyl diphosphate. ATP + Isopentenyl phosphate <=> ADP + Isopentenyl diphosphate (R10093, EC 2.7.4.26). Catalysed by isopentenyl phosphate kinase: 101295219.
(S)-2,3-Epoxysqualene <=> beta-Amyrin (R06469, EC 5.4.99.39). Catalysed by beta-amyrin synthase: 101300752, 101305573, 101311150.
beta-Amyrin <=> Oleanolic acid. beta-Amyrin + 3 Oxygen + 3 [Reduced NADPH---hemoprotein reductase] <=> Oleanolic acid + 3 [Oxidized NADPH---hemoprotein reductase] + 4 H2O (R10924, EC 1.14.14.126). Catalysed by beta-amyrin 28-monooxygenase: 101291154, 101291788, 101291806, 101292094, 101293769, 101296436, 101299517, 101299572, 101301540, 101302728, 101306530, 101307150, 101315239.
Dodecanoyl-[acyl-carrier protein] <=> Dodecanoic acid. Dodecanoyl-[acyl-carrier protein] + H2O <=> Acyl-carrier protein + Dodecanoic acid (R04014, EC 3.1.2.14, 3.1.2.21). Catalysed by fatty acyl-ACP thioesterase B: 101292829, 101297137.
(+)-Pinoresinol <=> Lariciresinol. Lariciresinol + NADP+ <=> (+)-Pinoresinol + NADPH + H+ (R10225, EC 1.23.1.1). Catalysed by pinoresinol/lariciresinol reductase: 101307211, 101307794, 105351891.
Lariciresinol <=> Secoisolariciresinol. Secoisolariciresinol + NADP+ <=> Lariciresinol + NADPH + H+ (R10226, EC 1.23.1.2). Catalysed by pinoresinol/lariciresinol reductase: 101307211, 101307794, 105351891.
Xylitol <=> D-Xylulose. Xylitol + NAD+ <=> D-Xylulose + NADH + H+ (R01896, EC 1.1.1.14). Catalysed by L-iditol 2-dehydrogenase: 101305015, 101305313.
D-Xylulose <=> D-Xylulose 5-phosphate. ATP + D-Xylulose <=> ADP + D-Xylulose 5-phosphate (R01639, EC 2.7.1.17). Catalysed by xylulokinase: 101306722, 101314860.
(GlcNAc)3 (Man)5 (Asn)1 <=> (GlcNAc)3 (Man)3 (Asn)1. G00013 + 2 H2O <=> G00014 + 2 alpha-D-Mannose (R05984, EC 3.2.1.114). Catalysed by alpha-mannosidase II: 101296768.
(GlcNAc)3 (Man)3 (Asn)1 <=> (GlcNAc)4 (Man)3 (Asn)1. UDP-N-acetyl-D-glucosamine + G00014 <=> UDP + G00015 (R05985, EC 2.4.1.143). Catalysed by alpha-1,6-mannosyl-glycoprotein beta-1,2-N-acetylglucosaminyltransferase: 101309374.
(GlcNAc)4 (Man)3 (Asn)1 <=> (GlcNAc)5 (Man)3 (Asn)1. UDP-N-acetyl-D-glucosamine + G00015 <=> UDP + G00019 (R05986, EC 2.4.1.144). Catalysed by beta-1,4-mannosyl-glycoprotein beta-1,4-N-acetylglucosaminyltransferase: 101301624, 101308596, 101312728, 105349597.
Heparan sulfate <=> (GlcA)2 (GlcN)1 (GlcNAc)1 (LIdoA)1 (S)4. Heparan sulfate + H2O <=> Heparan sulfate + G13034 (R07811, EC 3.2.1.166). Catalysed by heparanase: 101292576, 101293484, 101295230, 101309586.
(GlcA)2 (GlcN)1 (GlcNAc)1 (S)2 <=> (GlcA)2 (GlcNAc)2 (S)2. Acetyl-CoA + G13037 <=> CoA + G13038 (R07815, EC 2.3.1.78). Catalysed by heparan-alpha-glucosaminide N-acetyltransferase: 101290983, 101306341, 101307787, 101308689, 101309997.
(GlcA)2 (GlcNAc)2 (S)2 <=> (GlcA)2 (GlcNAc)1 (S)2. G13038 + H2O <=> G13039 + N-Acetyl-D-glucosamine (R07816, EC 3.2.1.50). Catalysed by alpha-N-acetylglucosaminidase: 101294211, 101303429.
5-Carboxy-2-pentenoyl-CoA <=> (3S)-3-Hydroxyadipyl-CoA. 5-Carboxy-2-pentenoyl-CoA + H2O <=> (3S)-3-Hydroxyadipyl-CoA (R06942, EC 4.2.1.17). Catalysed by enoyl-CoA hydratase: 101304553.
(3S)-3-Hydroxyadipyl-CoA <=> 3-Oxoadipyl-CoA. (3S)-3-Hydroxyadipyl-CoA + NAD+ <=> 3-Oxoadipyl-CoA + NADH + H+ (R06941, EC 1.1.1.157). Catalysed by 3-hydroxybutyryl-CoA dehydrogenase: 101304468.
3,4-Dihydroxy-L-phenylalanine <=> 4,5-seco-Dopa. 3,4-Dihydroxy-L-phenylalanine + Oxygen <=> 4,5-seco-Dopa (R08836, EC 1.13.11.-). Catalysed by 4,5-DOPA dioxygenase extradiol: 101307411, 105352139.
(2S,3R)-3-Hydroxybutane-1,2,3-tricarboxylate <=> Succinate. (2S,3R)-3-Hydroxybutane-1,2,3-tricarboxylate <=> Pyruvate + Succinate (R00409, EC 4.1.3.30). Catalysed by isocitrate/methylisocitrate lyase: 101311703.
Oxaloacetate <=> Phosphoenolpyruvate. ATP + Oxaloacetate <=> ADP + Phosphoenolpyruvate + CO2 (R00341, EC 4.1.1.49). Catalysed by phosphoenolpyruvate carboxykinase (ATP): 101296629, 101299905, 101302361, 101304515.
N-Acetyl-L-citrulline <=> L-Citrulline. N-Acetyl-L-citrulline + H2O <=> Acetate + L-Citrulline (R09107, EC 3.5.1.16). Catalysed by acetylornithine deacetylase: 101310517.
Indoleglycerol phosphate <=> Indole. Indoleglycerol phosphate <=> Indole + D-Glyceraldehyde 3-phosphate (R02340, EC 4.2.1.20). Catalysed by tryptophan synthase alpha chain: 101298079, 101299877, 101300159; tryptophan synthase beta chain: 101300988; tryptophan synthase beta chain: 101298443.
Acetate <=> Acetyl-CoA. ATP + Acetate + CoA <=> AMP + Diphosphate + Acetyl-CoA (R00235, EC 6.2.1.1). Catalysed by acetyl-CoA synthetase: 101307610; acetate/butyrate---CoA ligase: 101314929.
Formate + Tetrahydrofolate <=> 10-Formyltetrahydrofolate. Tetrahydrofolate + Formate + ATP <=> ADP + Orthophosphate + 10-Formyltetrahydrofolate (R00943, EC 6.3.4.3). Catalysed by formate--tetrahydrofolate ligase: 101291704.
5,10-Methylenetetrahydrofolate <=> 5-Methyltetrahydrofolate. 5-Methyltetrahydrofolate + NAD+ <=> 5,10-Methylenetetrahydrofolate + NADH + H+ (R07168, EC 1.5.1.54). Catalysed by methylenetetrahydrofolate reductase (NADH): 101292060, 101308604.
2-Oxo-3-hydroxy-4-phosphobutanoate <=> O-Phospho-4-hydroxy-L-threonine. O-Phospho-4-hydroxy-L-threonine + 2-Oxoglutarate <=> 2-Oxo-3-hydroxy-4-phosphobutanoate + L-Glutamate (R05085, EC 2.6.1.52). Catalysed by phosphoserine aminotransferase: 101302583.
Pyridoxine phosphate <=> Pyridoxal phosphate. Pyridoxine phosphate + Oxygen <=> Hydrogen peroxide + Pyridoxal phosphate (R00278, EC 1.4.3.5). Catalysed by pyridoxamine 5'-phosphate oxidase: 101306166.
D-Glyceraldehyde 3-phosphate <=> 3-Phospho-D-glycerate. D-Glyceraldehyde 3-phosphate + NADP+ + H2O <=> 3-Phospho-D-glycerate + NADPH + H+ (R01058, EC 1.2.1.9). Catalysed by glyceraldehyde-3-phosphate dehydrogenase (NADP+): 101310052.
2-trans,6-trans-Farnesal <=> Farnesoic acid. 2-trans,6-trans-Farnesal + NAD+ + H2O <=> Farnesoic acid + NADH + H+ (R08146, EC 1.2.1.3). Catalysed by aldehyde dehydrogenase (NAD+): 101298221, 101309287, 101310892, 101311183, 101311533, 101313059.
Carbamoyl phosphate <=> N-Carbamoyl-L-aspartate. Carbamoyl phosphate + L-Aspartate <=> Orthophosphate + N-Carbamoyl-L-aspartate (R01397, EC 2.1.3.2). Catalysed by aspartate carbamoyltransferase catalytic subunit: 101296168, 101312188.
N-Carbamoyl-L-aspartate <=> (S)-Dihydroorotate. (S)-Dihydroorotate + H2O <=> N-Carbamoyl-L-aspartate (R01993, EC 3.5.2.3). Catalysed by dihydroorotase: 101307131.
(S)-Dihydroorotate <=> Orotate. (S)-Dihydroorotate + Quinone <=> Orotate + Hydroquinone (R01868, EC 1.3.5.2). Catalysed by dihydroorotate dehydrogenase: 101294340.
Orotate + 5-Phospho-alpha-D-ribose 1-diphosphate <=> Orotidine 5'-phosphate. Orotidine 5'-phosphate + Diphosphate <=> Orotate + 5-Phospho-alpha-D-ribose 1-diphosphate (R01870, EC 2.4.2.10). Catalysed by uridine monophosphate synthetase: 101310257.
Orotidine 5'-phosphate <=> UMP. Orotidine 5'-phosphate <=> UMP + CO2 (R00965, EC 4.1.1.23). Catalysed by uridine monophosphate synthetase: 101310257.
Starch <=> Maltodextrin. Starch + n H2O <=> (n+1) Maltodextrin (R11261, EC 3.2.1.68). Catalysed by isoamylase: 101293068, 101300631, 101305175.
L-Threonine <=> 2-Oxobutanoate. L-Threonine <=> 2-Oxobutanoate + Ammonia (R00996, EC 4.3.1.19). Catalysed by threonine dehydratase: 101305964, 101314768.
L-Tyrosine <=> Tyramine. L-Tyrosine <=> Tyramine + CO2 (R00736, EC 4.1.1.28). Catalysed by aromatic-L-amino-acid/L-tryptophan decarboxylase: 101305252, 101305546, 101314251.
(2R)-3-Sulfolactate <=> 3-Sulfopyruvate. (2R)-3-Sulfolactate + NAD+ <=> 3-Sulfopyruvate + NADH + H+ (R07136, EC 1.1.1.37). Catalysed by malate dehydrogenase: 101301095, 101304255; malate dehydrogenase: 101292674, 101302203, 101303225, 101310653, 101312517.
8-Amino-7-(carboxyamino)nonanoate <=> Dethiobiotin. 8-Amino-7-(carboxyamino)nonanoate + ATP <=> Dethiobiotin + ADP + Orthophosphate (R12934, EC 6.3.3.3). Catalysed by bifunctional dethiobiotin synthetase / spermidine---8-amino-7-oxononanoate transaminase: 101311473.
Formononetin <=> 2'-Hydroxyformononetin. Formononetin + [Reduced NADPH---hemoprotein reductase] + Oxygen <=> 2'-Hydroxyformononetin + [Oxidized NADPH---hemoprotein reductase] + H2O (R06560, EC 1.14.14.89, 1.14.14.90). Catalysed by isoflavone/4'-methoxyisoflavone 2'-hydroxylase: 101304511, 101305403, 101305693.
N-Acetyl-alpha-D-galactosamine 1-phosphate <=> UDP-N-acetyl-D-galactosamine. UTP + N-Acetyl-alpha-D-galactosamine 1-phosphate <=> Diphosphate + UDP-N-acetyl-D-galactosamine (R10183, EC 2.7.7.83). Catalysed by UDP-N-acetylglucosamine/UDP-N-acetylgalactosamine diphosphorylase: 101295983.
Testosterone <=> Dihydrotestosterone. Dihydrotestosterone + NADP+ <=> Testosterone + NADPH + H+ (R02497, EC 1.3.1.22). Catalysed by 3-oxo-5-alpha-steroid 4-dehydrogenase 3 / polyprenol reductase: 101307862, 101308431.
1D-myo-Inositol 1,3,4,5-tetrakisphosphate <=> 1D-myo-Inositol 1,3,4-trisphosphate. 1D-myo-Inositol 1,3,4,5-tetrakisphosphate + H2O <=> 1D-myo-Inositol 1,3,4-trisphosphate + Orthophosphate (R03430, EC 3.1.3.56). Catalysed by type I inositol polyphosphate 5-phosphatase IP5P1/2: 101293593.
1D-myo-Inositol 1,3,4-trisphosphate <=> D-myo-Inositol 3,4-bisphosphate. 1D-myo-Inositol 1,3,4-trisphosphate + H2O <=> D-myo-Inositol 3,4-bisphosphate + Orthophosphate (R03427, EC 3.1.3.57). Catalysed by 3'(2'), 5'-bisphosphate nucleotidase / inositol polyphosphate 1-phosphatase: 101292053.
1D-myo-Inositol 3-phosphate <=> myo-Inositol. 1D-myo-Inositol 3-phosphate + H2O <=> myo-Inositol + Orthophosphate (R01187, EC 3.1.3.25). Catalysed by myo-inositol-1(or 4)-monophosphatase: 101311079; inositol-phosphate phosphatase / L-galactose 1-phosphate phosphatase: 101293560; inositol-phosphate phosphatase / L-galactose 1-phosphate phosphatase / histidinol-phosphatase: 101290997.
L-Arginine <=> Agmatine. L-Arginine <=> Agmatine + CO2 (R00566, EC 4.1.1.19). Catalysed by arginine decarboxylase: 101293515, 101298475.
N4-Acetylaminobutanal <=> 4-Acetamidobutanoate. N4-Acetylaminobutanal + NAD+ + H2O <=> 4-Acetamidobutanoate + NADH + H+ (R05050, EC 1.2.1.3). Catalysed by aldehyde dehydrogenase (NAD+): 101298221, 101309287, 101310892, 101311183, 101311533, 101313059; aldehyde dehydrogenase family 7 member A1: 101298824.
5-Hydroxy-L-tryptophan <=> Serotonin. 5-Hydroxy-L-tryptophan <=> Serotonin + CO2 (R02701, EC 4.1.1.28). Catalysed by aromatic-L-amino-acid/L-tryptophan decarboxylase: 101305252, 101305546, 101314251.
3,4-Dihydroxy-L-phenylalanine <=> Dopamine. 3,4-Dihydroxy-L-phenylalanine <=> Dopamine + CO2 (R02080, EC 4.1.1.28). Catalysed by aromatic-L-amino-acid/L-tryptophan decarboxylase: 101305252, 101305546, 101314251.
Adenylyl sulfate <=> 3'-Phosphoadenylyl sulfate. ATP + Adenylyl sulfate <=> ADP + 3'-Phosphoadenylyl sulfate (R00509, EC 2.7.1.25). Catalysed by adenylylsulfate kinase: 101293940, 101309199, 101312384; 3'-phosphoadenosine 5'-phosphosulfate synthase: 101302154, 101312798.
2,5-Dioxopentanoate <=> 2-Oxoglutarate. 2,5-Dioxopentanoate + NADP+ + H2O <=> 2-Oxoglutarate + NADPH + H+ (R00264, EC 1.2.1.3). Catalysed by aldehyde dehydrogenase (NAD+): 101298221, 101309287, 101310892, 101311183, 101311533, 101313059.
GMP <=> Guanosine. GMP + H2O <=> Guanosine + Orthophosphate (R01227, EC 3.1.3.5). Catalysed by 5'/3'-nucleotidase: 101304623, 101307302, 101310534.
Canthaxanthin <=> Phoenicoxanthin. Canthaxanthin + 2 Reduced ferredoxin + H+ + Oxygen <=> Phoenicoxanthin + 2 Oxidized ferredoxin + H2O (R07568, EC 1.14.15.24). Catalysed by beta-carotene 3-hydroxylase: 101291246, 101308227.
Phoenicoxanthin <=> Astaxanthin. Phoenicoxanthin + 2 Reduced ferredoxin + H+ + Oxygen <=> Astaxanthin + 2 Oxidized ferredoxin + H2O (R07572, EC 1.14.15.24). Catalysed by beta-carotene 3-hydroxylase: 101291246, 101308227.
L-Arogenate <=> L-Tyrosine. L-Arogenate + NADP+ <=> L-Tyrosine + CO2 + NADPH + H+ (R00733, EC 1.3.1.78). Catalysed by arogenate dehydrogenase (NADP+), plant: 101305676, 101311619.
alpha-D-Glucose 6-phosphate <=> D-Glucose 1-phosphate. D-Glucose 1-phosphate <=> alpha-D-Glucose 6-phosphate (R00959, EC 5.4.2.2). Catalysed by phosphoglucomutase: 101302642, 101306763.
Phosphatidyl-N-methylethanolamine <=> Phosphatidyl-N-dimethylethanolamine. S-Adenosyl-L-methionine + Phosphatidyl-N-methylethanolamine <=> S-Adenosyl-L-homocysteine + Phosphatidyl-N-dimethylethanolamine (R03424, EC 2.1.1.71). Catalysed by phosphatidyl-N-methylethanolamine N-methyltransferase: 101301023.
Phosphatidyl-N-dimethylethanolamine <=> Phosphatidylcholine. S-Adenosyl-L-methionine + Phosphatidyl-N-dimethylethanolamine <=> S-Adenosyl-L-homocysteine + Phosphatidylcholine (R01320, EC 2.1.1.71). Catalysed by phosphatidyl-N-methylethanolamine N-methyltransferase: 101301023.
L-Glutamate 5-semialdehyde <=> L-Glutamate. L-Glutamate 5-semialdehyde + NADP+ + H2O <=> L-Glutamate + NADPH + H+ (R13148, EC 1.2.1.88). Catalysed by 1-pyrroline-5-carboxylate dehydrogenase: 101314374.
N-Acetyl-D-glucosamine <=> N-Acetyl-D-glucosamine 6-phosphate. ATP + N-Acetyl-D-glucosamine <=> ADP + N-Acetyl-D-glucosamine 6-phosphate (R01201, EC 2.7.1.59). Catalysed by N-acetylglucosamine kinase: 101315362.
D-Mannose <=> D-Mannose 6-phosphate. ATP + D-Mannose <=> ADP + D-Mannose 6-phosphate (R01326, EC 2.7.1.1). Catalysed by hexokinase: 101297661, 101302670, 101304625, 101308249.
Lactosylceramide <=> Globotriaosylceramide. UDP-D-galactose + Lactosylceramide <=> UDP + Globotriaosylceramide (R05960, EC 2.4.1.228). Catalysed by lactosylceramide 4-alpha-galactosyltransferase: 101292321, 101292329, 101292620, 101309514.
UDP-glucuronate <=> UDP-D-galacturonate (R01385, EC 5.1.3.6). Catalysed by UDP-glucuronate 4-epimerase: 101293767, 101298360, 101298705, 101312817.
Hexadecanoic acid <=> Palmitoyl-CoA. ATP + Hexadecanoic acid + CoA <=> AMP + Palmitoyl-CoA + Diphosphate (R01280, EC 6.2.1.3). Catalysed by long-chain-fatty-acid---CoA ligase: 101292749, 101294580, 101296826, 101298216, 101299080, 101304470, 101305233, 101309091, 101312171, 101313605.
Ubiquinone + NADH + H+ => Ubiquinol + NAD+. Ubiquinone + NADH + H+ + 4 H+ <=> Ubiquinol + NAD+ + 4 H+ (R11945, EC 7.1.1.2). Catalysed by NADH dehydrogenase (ubiquinone) Fe-S protein 1: 101296235; NADH dehydrogenase (ubiquinone) Fe-S protein 7: 101305032; NADH dehydrogenase (ubiquinone) Fe-S protein 8: 101310800; NADH dehydrogenase (ubiquinone) flavoprotein 1: 101302036; NADH dehydrogenase (ubiquinone) flavoprotein 2: 101313818; NAD(P)H-quinone oxidoreductase subunit 1: ndhA (10251588); NAD(P)H-quinone oxidoreductase subunit 2: ndhB (10251567), ndhB (10251604); NAD(P)H-quinone oxidoreductase subunit 3: ndhC (10251522); NAD(P)H-quinone oxidoreductase subunit 4: ndhD (10251583); NAD(P)H-quinone oxidoreductase subunit 4L: ndhE (10251585); NAD(P)H-quinone oxidoreductase subunit 5: ndhF (10251579); NAD(P)H-quinone oxidoreductase subunit 6: ndhG (10251586); NAD(P)H-quinone oxidoreductase subunit H: ndhH (10251589); NAD(P)H-quinone oxidoreductase subunit I: ndhI (10251587); NAD(P)H-quinone oxidoreductase subunit J: ndhJ (10251520); NAD(P)H-quinone oxidoreductase subunit K: ndhK (10251521).
Ubiquinone + Succinate <=> Ubiquinol + Fumarate (R13223, EC 1.3.5.1). Catalysed by succinate dehydrogenase (ubiquinone) flavoprotein subunit: 101303935; succinate dehydrogenase (ubiquinone) iron-sulfur subunit: 101292144, 101306180.
D-Ribose 5-phosphate <=> 5-Phospho-alpha-D-ribose 1-diphosphate. ATP + D-Ribose 5-phosphate <=> AMP + 5-Phospho-alpha-D-ribose 1-diphosphate (R01049, EC 2.7.6.1). Catalysed by ribose-phosphate pyrophosphokinase: 101293304, 101298065.
(Glc)3 (GlcNAc)2 (Man)9 (PP-Dol)1 + Protein asparagine <=> Dolichyl diphosphate + (Glc)3 (GlcNAc)2 (Man)9 (Asn)1. Protein asparagine + G00008 <=> Dolichyl diphosphate + G00009 (R05976, EC 2.4.99.18). Catalysed by dolichyl-diphosphooligosaccharide---protein glycosyltransferase: 101292047, 101311962; dolichyl-diphosphooligosaccharide---protein glycosyltransferase subunit 1 (ribophorin I): 101294268, 101295172; dolichyl-diphosphooligosaccharide---protein glycosyltransferase subunit 2 (ribophorin II): 101291390; dolichyl-diphosphooligosaccharide---protein glycosyltransferase subunit DAD1/OST2: 101293446; dolichyl-diphosphooligosaccharide---protein glycosyltransferase subunit DDOST/WBP1: 101306475.
ADP + Orthophosphate <=> ATP + H2O. ATP + H2O <=> ADP + Orthophosphate (R00086, EC 3.6.1.15, 3.6.1.5). Catalysed by apyrase: 101304566; nucleoside-triphosphatase: 101299226; apyrase: 101293262.
Plastoquinol + Oxidized plastocyanin => Plastoquinone + Reduced plastocyanin. Plastoquinol + 2 Oxidized plastocyanin + 2 H+ <=> Plastoquinone + 2 Reduced plastocyanin + 4 H+ (R03817, EC 7.1.1.6). Catalysed by cytochrome b6-f complex iron-sulfur subunit: 101297120.
Plastoquinone + H2O => Plastoquinol + Oxygen. 2 H2O + 2 Plastoquinone + 4 hn <=> Oxygen + 2 Plastoquinol (R09503, EC 1.10.3.9). Catalysed by photosystem II P680 reaction center D1 protein: psbA (10251480); photosystem II P680 reaction center D2 protein: psbD (10251505).
Reduced plastocyanin + Oxidized ferredoxin => Oxidized plastocyanin + Reduced ferredoxin. Reduced plastocyanin + Oxidized ferredoxin + hn <=> Oxidized plastocyanin + Reduced ferredoxin (R09542, EC 1.97.1.12). Catalysed by photosystem I P700 chlorophyll a apoprotein A1: psaA (10251513); photosystem I P700 chlorophyll a apoprotein A2: psaB (10251512); photosystem I iron-sulfur center: psaC (10251584).
D-Ribose 5-phosphate + D-Glyceraldehyde 3-phosphate + L-Glutamine <=> Pyridoxal phosphate. D-Ribose 5-phosphate + D-Glyceraldehyde 3-phosphate + L-Glutamine <=> Pyridoxal phosphate + L-Glutamate + 3 H2O + Orthophosphate (R10089, EC 4.3.3.6). Catalysed by pyridoxal 5'-phosphate synthase pdxS subunit: 101293315, 101293378, 101311692; pyridoxal 5'-phosphate synthase pdxT subunit: 101313491.
L-Lysine <=> N6-(L-1,3-Dicarboxypropyl)-L-lysine. N6-(L-1,3-Dicarboxypropyl)-L-lysine + NADP+ + H2O <=> L-Lysine + 2-Oxoglutarate + NADPH + H+ (R00716, EC 1.5.1.8). Catalysed by alpha-aminoadipic semialdehyde synthase: 101310736.
N6-(L-1,3-Dicarboxypropyl)-L-lysine <=> L-2-Aminoadipate 6-semialdehyde. N6-(L-1,3-Dicarboxypropyl)-L-lysine + NAD+ + H2O <=> L-Glutamate + L-2-Aminoadipate 6-semialdehyde + NADH + H+ (R02313, EC 1.5.1.9). Catalysed by alpha-aminoadipic semialdehyde synthase: 101310736.
L-2-Aminoadipate 6-semialdehyde <=> L-2-Aminoadipate. L-2-Aminoadipate 6-semialdehyde + NAD+ + H2O <=> L-2-Aminoadipate + NADH + H+ (R03102, EC 1.2.1.31). Catalysed by aldehyde dehydrogenase family 7 member A1: 101298824.
L-2-Aminoadipate 6-semialdehyde <=> L-2-Aminoadipate. L-2-Aminoadipate 6-semialdehyde + NADP+ + H2O <=> L-2-Aminoadipate + NADPH + H+ (R03103, EC 1.2.1.31). Catalysed by aldehyde dehydrogenase family 7 member A1: 101298824.
2-Oxoadipate <=> Glutaryl-CoA. 2-Oxoadipate + CoA + NAD+ <=> Glutaryl-CoA + CO2 + NADH + H+ (R01933, EC 1.2.1.-). Catalysed by dihydrolipoyl dehydrogenase: 101293278, 101312911; 2-oxoglutarate dehydrogenase E2 component (dihydrolipoamide succinyltransferase): 101295165, 101314639.
Malonyl-[acyl-carrier protein] + Hexadecanoyl-[acp] <=> 3-Oxostearoyl-[acp]. Hexadecanoyl-[acp] + Malonyl-[acyl-carrier protein] <=> 3-Oxostearoyl-[acp] + Acyl-carrier protein + CO2 (R07762, EC 2.3.1.179). Catalysed by 3-oxoacyl-[acyl-carrier-protein] synthase II: 101293992, 101304414, 101310525, 101313775, 101315077.
3-Oxostearoyl-[acp] <=> (3R)-3-Hydroxyoctadecanoyl-[acyl-carrier protein]. 3-Oxostearoyl-[acp] + NADPH + H+ <=> (3R)-3-Hydroxyoctadecanoyl-[acyl-carrier protein] + NADP+ (R07763, EC 1.1.1.100). Catalysed by 3-oxoacyl-[acyl-carrier protein] reductase: 101296854, 101298282, 101309825.
(3R)-3-Hydroxyoctadecanoyl-[acyl-carrier protein] <=> (2E)-Octadecenoyl-[acp]. (3R)-3-Hydroxyoctadecanoyl-[acyl-carrier protein] <=> (2E)-Octadecenoyl-[acp] + H2O (R07764, EC 2.3.1.-, 4.2.1.-). Catalysed by 3-hydroxyacyl-[acyl-carrier-protein] dehydratase: 101308816.
(2E)-Octadecenoyl-[acp] <=> Octadecanoyl-[acyl-carrier protein]. (2E)-Octadecenoyl-[acp] + NADH + H+ <=> Octadecanoyl-[acyl-carrier protein] + NAD+ (R07765, EC 1.3.1.9). Catalysed by enoyl-[acyl-carrier protein] reductase I: 101291943, 101303102.
Octadecanoyl-[acyl-carrier protein] <=> Octadecanoic acid. Octadecanoyl-[acyl-carrier protein] + H2O <=> Acyl-carrier protein + Octadecanoic acid (R08163, EC 3.1.2.14). Catalysed by fatty acyl-ACP thioesterase A: 101313371.
Octanoyl-[acp] <=> Octanoic acid. Octanoyl-[acp] + H2O <=> Acyl-carrier protein + Octanoic acid (R08157, EC 3.1.2.21). Catalysed by fatty acyl-ACP thioesterase B: 101292829, 101297137.
Decanoyl-[acp] <=> Decanoic acid. Decanoyl-[acp] + H2O <=> Acyl-carrier protein + Decanoic acid (R08158, EC 3.1.2.21). Catalysed by fatty acyl-ACP thioesterase B: 101292829, 101297137.
Tetradecanoyl-[acp] <=> Tetradecanoic acid. Tetradecanoyl-[acp] + H2O <=> Acyl-carrier protein + Tetradecanoic acid (R08159, EC 3.1.2.14). Catalysed by fatty acyl-ACP thioesterase B: 101292829, 101297137.
Hexadecanoyl-[acp] <=> Hexadecanoic acid. Hexadecanoyl-[acp] + H2O <=> Acyl-carrier protein + Hexadecanoic acid (R01706, EC 3.1.2.14). Catalysed by fatty acyl-ACP thioesterase B: 101292829, 101297137.
Hexadecanoic acid <=> Palmitoyl-CoA. Palmitoyl-CoA + H2O <=> CoA + Hexadecanoic acid (R01274, EC 3.1.2.2, 3.1.2.22). Catalysed by acyl-coenzyme A thioesterase 1/2/4: 101302104; palmitoyl-protein thioesterase: 101291464, 101296868.
Palmitoyl-CoA + Retinol <=> CoA + Retinyl palmitate (R02367, EC 2.3.1.76). Catalysed by diacylglycerol O-acyltransferase 1: 101304125.
Retinol <=> Retinal. Retinol + NAD+ <=> Retinal + NADH + H+ (R02124, EC 1.1.1.1). Catalysed by alcohol dehydrogenase: 101300873, 101301159, 101308286; S-(hydroxymethyl)glutathione dehydrogenase / alcohol dehydrogenase: 101296540, 101297401, 101299735, 101300020, 101306577, 101315284.
Links beta-Carotene and Zeaxanthin. beta-Carotene + 4 Reduced ferredoxin + 2 H+ + 2 Oxygen <=> Zeaxanthin + 4 Oxidized ferredoxin + 2 H2O (R09747, EC 1.14.15.24). Catalysed by beta-carotene 3-hydroxylase: 101291246, 101308227.
Links Retinol and Retinyl ester. Acyl-CoA + Retinol <=> CoA + Retinyl ester (R02366, EC 2.3.1.76). Catalysed by diacylglycerol O-acyltransferase 1: 101304125.
11-cis-Retinol <=> 11-cis-Retinyl palmitate. Palmitoyl-CoA + 11-cis-Retinol <=> CoA + 11-cis-Retinyl palmitate (R08381, EC 2.3.1.76). Catalysed by diacylglycerol O-acyltransferase 1: 101304125.
Retinol <=> Retinal. Retinol + NADP+ <=> Retinal + NADPH + H+ (R08379, EC 1.1.1.300). Catalysed by dehydrogenase/reductase SDR family member 4: 101309329; retinol dehydrogenase 12: 101295243.
Hexadecanoic acid <=> 16-Hydroxypalmitate. Hexadecanoic acid + [Reduced NADPH---hemoprotein reductase] + Oxygen <=> 16-Hydroxypalmitate + [Oxidized NADPH---hemoprotein reductase] + H2O (R09451, EC 1.14.14.80, 1.14.-.-). Catalysed by fatty acid omega-hydroxylase: 101296893, 101309153; long-chain fatty acid omega-monooxygenase: 101301291.
CoA <=> Acyl-carrier protein. CoA + Apo-[acyl-carrier protein] <=> Adenosine 3',5'-bisphosphate + Acyl-carrier protein (R01625, EC 2.7.8.-). Catalysed by 4'-phosphopantetheinyl transferase: 101290987, 101302683.
